A KEGG organism pathway
Organism: Burkholderia thailandensis MSMB59 (Prokaryotes > Bacteria > Betaproteobacteria > Burkholderia)
The steps and any description are KEGG's general ones. This genome's genes are matched to them by orthology.
Only part of this genome's gene assignments is listed here.

## Reactions
  Trinitrotoluene => 4-Hydroxylamino-2,6-dinitrotoluene. Trinitrotoluene + 2 NADPH + 2 H+ <=> 4-Hydroxylamino-2,6-dinitrotoluene + 2 NADP+ + H2O (R08014, EC 1.-.-.-). Catalysed by N-ethylmaleimide reductase: BTHA_5319.
  Trinitrotoluene => 4-Hydroxylamino-2,6-dinitrotoluene. Trinitrotoluene + 2 NADH + 2 H+ <=> 4-Hydroxylamino-2,6-dinitrotoluene + 2 NAD+ + H2O (R08017, EC 1.-.-.-). Catalysed by N-ethylmaleimide reductase: BTHA_5319.
  Trinitrotoluene => 2-Hydroxylamino-4,6-dinitrotoluene. Trinitrotoluene + 2 NADH + 2 H+ <=> 2-Hydroxylamino-4,6-dinitrotoluene + 2 NAD+ + H2O (R08042, EC 1.-.-.-). Catalysed by N-ethylmaleimide reductase: BTHA_5319.

The pathway described above: Nitrotoluene degradation - Burkholderia thailandensis MSMB59
KEGG pathway btv00633
Class: Metabolism > Xenobiotics biodegradation and metabolism
